Model Exported from COBRA Toolbox (hongzhonglu/yeast_GEM_multi_omics_analysis): Transport [c, e]
Organism: Saccharomyces cerevisiae S288C
193 reactions and 83 genes.

1. ATPase, cytosolic (r_0227)
   ATP + H2O -> ADP + H+ + phosphate  (cytoplasm)
   Genes: (PMP1 [YCR024C-A] and PMP2 [YEL017C-A] and PMA1 [YGL008C]) or (PMP1 [YCR024C-A] and PMP2 [YEL017C-A] and PMA2 [YPL036W]) or YND1 [YER005W]

2. (R,R)-butanediol transport (r_1097)
   (R,R)-2,3-butanediol (s_0035) <-> (R,R)-2,3-butanediol (s_0036)  (cytoplasm)

3. 2-methylbutyl transport (r_1098)
   2-methylbutyl acetate (s_0172) -> 2-methylbutyl acetate (s_0173)  (cytoplasm)

4. 5-formyltetrahydrofolic acid transport (r_1103)
   5-formyltetrahydrofolic acid (s_0320) <-> 5-formyltetrahydrofolic acid (s_0319)  (cytoplasm)

5. acetic ester transport (r_1107)
   ethyl acetate (s_0685) -> ethyl acetate (s_0686)  (cytoplasm)

6. adenine transport (r_1108)
   adenine (s_0384) + H+ (s_0796) -> adenine (s_0383) + H+ (s_0794)  (cytoplasm)
   Genes: FCY2 [YER056C] or FCY21 [YER060W] or FCY22 [YER060W-A]

7. ammonia transport (r_1115)
   ammonium (s_0420) <-> ammonium (s_0419)  (cytoplasm)
   Genes: ATO3 [YDR384C] or MEP1 [YGR121C] or MEP2 [YNL142W] or MEP3 [YPR138C]

8. biotin uptake (r_1119)
   biotin (s_0452) + H+ (s_0796) -> biotin (s_0451) + H+ (s_0794)  (cytoplasm)
   Genes: VHT1 [YGR065C]

9. cytosine transport (r_1133)
   cytosine (s_0546) + H+ (s_0796) -> cytosine (s_0545) + H+ (s_0794)  (cytoplasm)
   Genes: FCY2 [YER056C] or FCY21 [YER060W] or FCY22 [YER060W-A] or TPN1 [YGL186C]

10. D-fructose transport (r_1134)
   D-fructose (s_0554) -> D-fructose (s_0553)  (cytoplasm)
   Genes: HXT15 [YDL245C] or HXT7 [YDR342C] or HXT6 [YDR343C] or HXT3 [YDR345C] or HXT13 [YEL069C] or HXT10 [YFL011W] or HXT4 [YHR092C] or HXT1 [YHR094C] or HXT5 [YHR096C] or HXT8 [YJL214W] or HXT9 [YJL219W] or HXT16 [YJR158W] or HXT2 [YMR011W] or HXT17 [YNR072W] or HXT11 [YOL156W]
   Note: equation curated (Issue #332)

11. D-mannose transport (r_1139)
   D-mannose (s_0572) + H+ (s_0796) -> D-mannose (s_0571) + H+ (s_0794)  (cytoplasm)
   Genes: HXT15 [YDL245C] or HXT7 [YDR342C] or HXT1 [YHR094C] or HXT6 [YDR343C] or HXT3 [YDR345C] or HXT13 [YEL069C] or HXT10 [YFL011W] or HXT5 [YHR096C] or HXT8 [YJL214W] or HXT9 [YJL219W] or HXT16 [YJR158W] or HXT17 [YNR072W] or HXT11 [YOL156W]

12. folic acid transport (r_1164)
   folate (s_0720) <-> folate (s_0719)  (cytoplasm)

13. glucose transport (r_1166)
   D-glucose (s_0565) -> D-glucose (s_0563)  (cytoplasm)
   Genes: HXT15 [YDL245C] or MPH2 [YDL247W] or HXT7 [YDR342C] or HXT6 [YDR343C] or HXT3 [YDR345C] or STL1 [YDR536W] or HXT13 [YEL069C] or HXT10 [YFL011W] or HXT4 [YHR092C] or HXT1 [YHR094C] or HXT5 [YHR096C] or HXT8 [YJL214W] or HXT9 [YJL219W] or HXT16 [YJR158W] or MPH3 [YJR160C] or GAL2 [YLR081W] or HXT2 [YMR011W] or HXT17 [YNR072W] or HXT11 [YOL156W] or CIN10 [YDR387C]

14. glutathione transport (r_1167)
   glutathione (s_0751) -> glutathione (s_0750)  (cytoplasm)
   Genes: OPT1 [YJL212C]

15. glycerol transport via channel (r_1172)
   glycerol (s_0765) -> glycerol (s_0766)  (cytoplasm)
   Genes: AQY3 [YFL054C] or FPS1 [YLL043W]

16. glycine transport (r_1173)
   H+ (s_0796) + L-glycine (s_1004) <-> H+ (s_0794) + L-glycine (s_1003)  (cytoplasm)
   Genes: AGP1 [YCL025C] or GAP1 [YKR039W] or TAT2 [YOL020W] or PUT4 [YOR348C] or DIP5 [YPL265W]

17. guanine transport (r_1176)
   guanine (s_0788) + H+ (s_0796) <-> guanine (s_0787) + H+ (s_0794)  (cytoplasm)
   Genes: FCY2 [YER056C] or FCY21 [YER060W] or FCY22 [YER060W-A]

18. inositol transport (r_1177)
   H+ (s_0796) + myo-inositol (s_1154) -> H+ (s_0794) + myo-inositol (s_1153)  (cytoplasm)
   Genes: ITR1 [YDR497C] or ITR2 [YOL103W]

19. iron (II) transport (r_1178)
   iron(2+) (s_0925) -> iron(2+) (s_0924)  (cytoplasm)
   Genes: FET4 [YMR319C] or FET3 [YMR058W]

20. isoamyl acetate transport (r_1180)
   isoamyl acetate (s_0927) -> isoamyl acetate (s_0928)  (cytoplasm)

21. isobutyl acetate transport (r_1181)
   isobutyl acetate (s_0935) -> isobutyl acetate (s_0936)  (cytoplasm)

22. L-alanine transport (r_1183)
   H+ (s_0796) + L-alanine (s_0956) <-> H+ (s_0794) + L-alanine (s_0955)  (cytoplasm)
   Genes: AGP1 [YCL025C] or GAP1 [YKR039W] or PUT4 [YOR348C] or DIP5 [YPL265W]

23. L-asparagine transport (r_1186)
   H+ (s_0796) + L-asparagine (s_0970) <-> H+ (s_0794) + L-asparagine (s_0969)  (cytoplasm)
   Genes: AGP1 [YCL025C] or GNP1 [YDR508C] or GAP1 [YKR039W] or DIP5 [YPL265W]

24. L-aspartate transport (r_1190)
   H+ (s_0796) + L-aspartate (s_0974) <-> H+ (s_0794) + L-aspartate (s_0973)  (cytoplasm)
   Genes: AGP3 [YFL055W] or GAP1 [YKR039W] or DIP5 [YPL265W]

25. L-cystine transport (r_1192)
   H+ (s_0796) + L-cysteine (s_0982) <-> H+ (s_0794) + L-cysteine (s_0981)  (cytoplasm)
   Genes: BAP2 [YBR068C] or TAT1 [YBR069C] or AGP1 [YCL025C] or BAP3 [YDR046C] or GNP1 [YDR508C] or GAP1 [YKR039W] or TAT2 [YOL020W]

26. L-glutamate transport (r_1196)
   H+ (s_0796) + L-glutamate (s_0992) <-> H+ (s_0794) + L-glutamate (s_0991)  (cytoplasm)
   Genes: AGP1 [YCL025C] or AGP3 [YFL055W] or GAP1 [YKR039W] or DIP5 [YPL265W]

27. L-glutamine transport (r_1199)
   H+ (s_0796) + L-glutamine (s_1000) <-> H+ (s_0794) + L-glutamine (s_0999)  (cytoplasm)
   Genes: AGP1 [YCL025C] or GNP1 [YDR508C] or GAP1 [YKR039W] or DIP5 [YPL265W]

28. L-histidine transport (r_1201)
   H+ (s_0796) + L-histidine (s_1007) <-> H+ (s_0794) + L-histidine (s_1006)  (cytoplasm)
   Genes: TAT1 [YBR069C] or HIP1 [YGR191W] or GAP1 [YKR039W]

29. L-isoleucine transport (r_1205)
   H+ (s_0796) + L-isoleucine (s_1017) <-> H+ (s_0794) + L-isoleucine (s_1016)  (cytoplasm)
   Genes: BAP2 [YBR068C] or TAT1 [YBR069C] or AGP1 [YCL025C] or BAP3 [YDR046C] or GAP1 [YKR039W]

30. L-leucine transport (r_1211)
   H+ (s_0796) + L-leucine (s_1022) <-> H+ (s_0794) + L-leucine (s_1021)  (cytoplasm)
   Genes: BAP2 [YBR068C] or TAT1 [YBR069C] or AGP1 [YCL025C] or BAP3 [YDR046C] or GNP1 [YDR508C] or GAP1 [YKR039W]

31. L-lysine transport (r_1213)
   H+ (s_0796) + L-lysine (s_1026) <-> H+ (s_0794) + L-lysine (s_1025)  (cytoplasm)
   Genes: GAP1 [YKR039W] or LYP1 [YNL268W]

32. L-methionine transport (r_1214)
   H+ (s_0796) + L-methionine (s_1030) <-> H+ (s_0794) + L-methionine (s_1029)  (cytoplasm)
   Genes: BAP2 [YBR068C] or AGP1 [YCL025C] or BAP3 [YDR046C] or GNP1 [YDR508C] or MUP1 [YGR055W] or MUP3 [YHL036W] or GAP1 [YKR039W]

33. L-phenylalanine transport (r_1215)
   H+ (s_0796) + L-phenylalanine (s_1033) <-> H+ (s_0794) + L-phenylalanine (s_1032)  (cytoplasm)
   Genes: BAP2 [YBR068C] or AGP1 [YCL025C] or BAP3 [YDR046C] or GAP1 [YKR039W] or TAT2 [YOL020W]

34. L-serine transport (r_1217)
   H+ (s_0796) + L-serine (s_1041) <-> H+ (s_0794) + L-serine (s_1039)  (cytoplasm)
   Genes: AGP1 [YCL025C] or GNP1 [YDR508C] or AGP3 [YFL055W] or GAP1 [YKR039W] or DIP5 [YPL265W] or TMS1 [YDR105C]

35. L-threonine transport (r_1218)
   H+ (s_0796) + L-threonine (s_1046) <-> H+ (s_0794) + L-threonine (s_1045)  (cytoplasm)
   Genes: AGP1 [YCL025C] or GNP1 [YDR508C] or GAP1 [YKR039W]

36. L-tryptophan transport (r_1219)
   H+ (s_0796) + L-tryptophan (s_1049) <-> H+ (s_0794) + L-tryptophan (s_1048)  (cytoplasm)
   Genes: BAP2 [YBR068C] or TAT1 [YBR069C] or BAP3 [YDR046C] or GAP1 [YKR039W] or TAT2 [YOL020W]

37. L-tyrosine transport (r_1223)
   H+ (s_0796) + L-tyrosine (s_1052) <-> H+ (s_0794) + L-tyrosine (s_1051)  (cytoplasm)
   Genes: BAP2 [YBR068C] or TAT1 [YBR069C] or AGP1 [YCL025C] or BAP3 [YDR046C] or GAP1 [YKR039W] or TAT2 [YOL020W]

38. L-valine transport (r_1224)
   H+ (s_0796) + L-valine (s_1057) <-> H+ (s_0794) + L-valine (s_1056)  (cytoplasm)
   Genes: BAP2 [YBR068C] or TAT1 [YBR069C] or AGP1 [YCL025C] or BAP3 [YDR046C] or GAP1 [YKR039W]

39. nicotinate transport (r_1235)
   nicotinate (s_1220) <-> nicotinate (s_1219)  (cytoplasm)
   Genes: TNA1 [YGR260W]

40. phenethyl acetate transport (r_1243)
   phenethyl acetate (s_1316) -> phenethyl acetate (s_1317)  (cytoplasm)

41. phosphate transport (r_1244)
   H+ (s_0796) + phosphate (s_1324) <-> H+ (s_0794) + phosphate (s_1322)  (cytoplasm)
   Genes: PHO89 [YBR296C] or PHO87 [YCR037C] or PHO90 [YJL198W] or PHO84 [YML123C] or PHO91 [YNR013C]

42. potassium transport (r_1249)
   H+ (s_0796) + potassium (s_1374) <-> H+ (s_0794) + potassium (s_1373)  (cytoplasm)
   Genes: NHX1 [YDR456W] or TRK1 [YJL129C]

43. sodium proton antiporter (r_1258)
   H+ (s_0796) + sodium (s_1437) <-> H+ (s_0794) + sodium (s_1438)  (cytoplasm)
   Genes: NHX1 [YDR456W] or NHA1 [YLR138W]

44. sulfate uniport (r_1266)
   sulphate (s_1468) -> sulphate (s_1467)  (cytoplasm)
   Genes: SUL1 [YBR294W] or SUL2 [YLR092W]

45. taurine transport (r_1268)
   taurine (s_1471) <-> taurine (s_1472)  (cytoplasm)

46. thiamine transport (r_1270)
   H+ (s_0796) + thiamine (s_1490) -> H+ (s_0794) + thiamine (s_1489)  (cytoplasm)
   Genes: THI7 [YLR237W] or NRT1 [YOR071C] or THI72 [YOR192C]
   Note: MetaNetX ID curated (PR #220)

47. uridine transport (r_1274)
   H+ (s_0796) + uridine (s_1557) -> H+ (s_0794) + uridine (s_1556)  (cytoplasm)
   Genes: FUI1 [YBL042C]

48. water diffusion (r_1277)
   H2O (s_0805) <-> H2O (s_0803)  (cytoplasm)
   Genes: AQY2 [YLL052C] or AQY1 [YPR192W]

49. 2-isopropylmalate transport (r_1573)
   2-isopropylmalate (s_0162) <-> 2-isopropylmalate (s_0163)  (cytoplasm)

50. 2-methyl-1-butanol transport (r_1575)
   2-methylbutanol (s_0169) <-> 2-methylbutanol (s_0170)  (cytoplasm)

51. 2-methylbutanal transport (r_1578)
   2-methylbutanal (s_0166) <-> 2-methylbutanal (s_0167)  (cytoplasm)

52. 2-methylpropanal transport (r_1582)
   isobutyraldehyde (s_0937) <-> isobutyraldehyde (s_0938)  (cytoplasm)

53. 2-phenylethanol transport (r_1590)
   2-phenylethanol (s_0186) <-> 2-phenylethanol (s_0185)  (cytoplasm)

54. 3-methyl-oxopentanoate trasport (r_1597)
   (S)-3-methyl-2-oxopentanoate (s_0058) <-> (S)-3-methyl-2-oxopentanoate (s_0056)  (cytoplasm)

55. 3-methylbutanal transport (r_1599)
   3-methylbutanal (s_0234) <-> 3-methylbutanal (s_0235)  (cytoplasm)
   Note: MetaNetX ID curated (PR #220)

56. 4-aminobenzoate transport (r_1605)
   4-aminobenzoate (s_0271) <-> 4-aminobenzoate (s_0272)  (cytoplasm)

57. 7,8-diaminononanoate transport (r_1628)
   7,8-diaminononanoate (s_0342) <-> 7,8-diaminononanoate (s_0341)  (cytoplasm)

58. acetaldehyde transport (r_1633)
   acetaldehyde (s_0360) <-> acetaldehyde (s_0359)  (cytoplasm)

59. citrate transport (r_1686)
   citrate (s_0523) <-> citrate (s_0522)  (cytoplasm)

60. CO2 transport (r_1697)
   carbon dioxide (s_0456) <-> carbon dioxide (s_0458)  (cytoplasm)

61. D-glucosamine 6-phosphate uniport (r_1713)
   alpha-D-glucosamine 6-phosphate (s_0413) <-> alpha-D-glucosamine 6-phosphate (s_0412)  (cytoplasm)

62. deoxyadenosine transport (r_1728)
   2'-deoxyadenosine (s_0133) -> 2'-deoxyadenosine (s_0132)  (cytoplasm)

63. deoxycytidine transport (r_1731)
   deoxycytidine (s_0611) -> deoxycytidine (s_0610)  (cytoplasm)

64. deoxyguanosine transport (r_1732)
   2'-deoxyguanosine (s_0135) -> 2'-deoxyguanosine (s_0134)  (cytoplasm)

65. deoxyinosine transport (r_1733)
   2'-deoxyinosine (s_0137) -> 2'-deoxyinosine (s_0136)  (cytoplasm)

66. deoxyuridine transport (r_1735)
   2'-deoxyuridine (s_0139) -> 2'-deoxyuridine (s_0138)  (cytoplasm)
   Genes: FUI1 [YBL042C]

67. dTTP uniport (r_1750)
   dTTP (s_0651) <-> dTTP (s_0650)  (cytoplasm)

68. ethanol transport (r_1762)
   ethanol (s_0680) <-> ethanol (s_0681)  (cytoplasm)

69. myristate (n-C14:0) transport (r_1777)
   myristate (s_1163) <-> myristate (s_1161)  (cytoplasm)

70. formate transport (r_1796)
   fumarate (s_0726) <-> fumarate (s_0725)  (cytoplasm)

71. glycoaldehyde transport (r_1813)
   glycolaldehyde (s_0776) <-> glycolaldehyde (s_0775)  (cytoplasm)

72. guanosine transport (r_1823)
   guanosine (s_0791) -> guanosine (s_0790)  (cytoplasm)

73. H+ diffusion (r_1824)
   H+ (s_0796) -> H+ (s_0794)  (cytoplasm)

74. hypoxanthine transport (r_1842)
   hypoxanthine (s_0844) <-> hypoxanthine (s_0843)  (cytoplasm)

75. indole-3-acetaldehyde transport (r_1845)
   indol-3-ylacetaldehyde (s_0850) <-> indol-3-ylacetaldehyde (s_0851)  (cytoplasm)

76. inosine transport (r_1848)
   inosine (s_0857) -> inosine (s_0856)  (cytoplasm)

77. isoamyl alcohol transport (r_1863)
   isoamylol (s_0929) <-> isoamylol (s_0930)  (cytoplasm)

78. isobutyl alcohol transport (r_1868)
   isobutanol (s_0932) <-> isobutanol (s_0933)  (cytoplasm)

79. L-arabinitol transport (r_1876)
   L-arabinitol (s_0962) <-> L-arabinitol (s_0961)  (cytoplasm)

80. L-homoserine transport (r_1895)
   L-homoserine (s_1015) <-> L-homoserine (s_1014)  (cytoplasm)

81. L-malate transport (r_1901)
   (S)-malate (s_0067) <-> (S)-malate (s_0066)  (cytoplasm)

82. alpha-ketoglutarate/malate transporter (r_1652)
   (S)-malate (s_0067) + 2-oxoglutarate (s_0180) <-> (S)-malate (s_0066) + 2-oxoglutarate (s_0181)  (cytoplasm)

83. 2-oxoglutarate transport (r_1588)
   2-oxoglutarate (s_0181) <-> 2-oxoglutarate (s_0180)  (cytoplasm)

84. L-sorbose transport (r_1910)
   L-sorbose (s_1044) <-> L-sorbose (s_1043)  (cytoplasm)
   Genes: HXT15 [YDL245C] or HXT7 [YDR342C] or HXT6 [YDR343C] or HXT3 [YDR345C] or HXT13 [YEL069C] or HXT10 [YFL011W] or HXT4 [YHR092C] or HXT5 [YHR096C] or HXT8 [YJL214W] or HXT9 [YJL219W] or HXT16 [YJR158W] or HXT17 [YNR072W] or HXT11 [YOL156W]

85. NMN transport (r_1972)
   NMN (s_1225) -> NMN (s_1224)  (cytoplasm)

86. O2 transport (r_1979)
   oxygen (s_1277) <-> oxygen (s_1275)  (cytoplasm)

87. oxaloacetate transport (r_1988)
   oxaloacetate (s_1271) <-> oxaloacetate (s_1272)  (cytoplasm)

88. oxidized glutathione uniport (r_1990)
   glutathione disulfide (s_0755) -> glutathione disulfide (s_0754)  (cytoplasm)
   Genes: OPT1 [YJL212C]

89. PAP uniport (r_1998)
   adenosine 3',5'-bismonophosphate (s_0391) <-> adenosine 3',5'-bismonophosphate (s_0390)  (cytoplasm)

90. phenylacetaldehyde transport (r_2002)
   phenylacetaldehyde (s_1318) <-> phenylacetaldehyde (s_1319)  (cytoplasm)

91. succinate transport (r_2057)
   succinate (s_1459) <-> succinate (s_1458)  (cytoplasm)

92. thymidine transport (r_2075)
   thymidine (s_1494) <-> thymidine (s_1493)  (cytoplasm)

93. tryptophol transport (r_2084)
   tryptophol (s_1529) <-> tryptophol (s_1530)  (cytoplasm)

94. xanthine transport (r_2101)
   9H-xanthine (s_0358) <-> 9H-xanthine (s_0357)  (cytoplasm)

95. xanthosine transport (r_2103)
   xanthosine (s_1564) -> xanthosine (s_1563)  (cytoplasm)

96. xylitol transport (r_2105)
   xylitol (s_1567) <-> xylitol (s_1566)  (cytoplasm)
   Genes: HXT15 [YDL245C] or FPS1 [YLL043W]

97. 14-demethyllanosterol transport (r_2136)
   14-demethyllanosterol (s_2766) <-> 14-demethyllanosterol (s_0122)  (cytoplasm)

98. ergosta-5,7,22,24(28)-tetraen-3beta-ol transport (r_2139)
   ergosta-5,7,22,24(28)-tetraen-3beta-ol (s_2768) <-> ergosta-5,7,22,24(28)-tetraen-3beta-ol (s_0662)  (cytoplasm)

99. octanoate (n-C8:0) transport (r_2184)
   octanoate (s_1250) <-> octanoate (s_1248)  (cytoplasm)

100. decanoate (n-C10:0) transport (r_2185)
   decanoate (s_0597) <-> decanoate (s_0595)  (cytoplasm)

101. P-type cation-transporting ATPase (EC 3.6.3.3) (Cadmium resistance protein 2) (Cadmium-translocating P-type ATPase) (Cd(2+)-exporting ATPase) (r_4172)
   ATP + H2O + cadmium(2+) -> ADP + H+ + phosphate + cadmium(2+)  (cytoplasm)
   Genes: PCA1 [YBR295W]
   Note: added after new annotation (PR #142)

102. Sodium transport ATPase 5 (EC 3.6.3.7) (r_4224)
   ATP + H2O + sodium -> ADP + H+ + phosphate + sodium  (cytoplasm)
   Genes: ENA5 [YDR038C] or ENA2 [YDR039C] or ENA1 [YDR040C]
   Note: added after new annotation (PR #142)

103. glycerol 2-phosphate(2-) transport (r_4341)
   glycerol 2-phosphate(2-) (s_4063) <-> glycerol 2-phosphate(2-) (s_4062)  (cytoplasm)

104. L-Threonine phosphate transport in via proton symport (r_4343)
   H+ (s_0796) + O-phospho-L-threonine (s_4065) <-> H+ (s_0794) + O-phospho-L-threonine (s_4064)  (cytoplasm)

105. Guanosine transport via proton symport (r_4346)
   H+ (s_0796) + guanosine 2'-monophosphate (s_4067) <-> H+ (s_0794) + guanosine 2'-monophosphate (s_4066)  (cytoplasm)
   Note: added after the Biolog update (PR #149); guanosine 2'-monophosphate_P Source

106. Guanosine transport via proton symport(for 3'-GMP) (r_4348)
   H+ (s_0796) + 3'-GMP (s_4069) <-> H+ (s_0794) + 3'-GMP (s_4068)  (cytoplasm)
   Note: added after the Biolog update (PR #149); 3'-GMP_P Source

107. 2-Phosphoglycolate transport in/out via proton symport (r_4349)
   H+ (s_0796) + 2-phosphoglycolate (s_4070) <-> H+ (s_0794) + 2-phosphoglycolate (s_4071)  (cytoplasm)

108. cysteamine S-phosphate transport via proton symport (r_4352)
   cysteamine S-phosphate (s_4075) <-> cysteamine S-phosphate (s_4072)  (cytoplasm)
   Note: added after the Biolog update (PR #149); cysteamine S-phosphate_P Source

109. 2-aminobutyrate transport (r_4356)
   H+ (s_0796) + 2-aminobutanoate (s_4080) <-> H+ (s_0794) + 2-aminobutanoate (s_4079)  (cytoplasm)
   Note: added after the Biolog update (PR #149); 2-aminobutanoate_N Source

110. Uridine 2'-phosphate transport in via proton symport (r_4358)
   H+ (s_0796) + uridine 2'-phosphate (s_4082) <-> H+ (s_0794) + uridine 2'-phosphate (s_4081)  (cytoplasm)

111. 3'-UMP transport in via proton symport (r_4360)
   H+ (s_0796) + 3'-UMP (s_4084) <-> H+ (s_0794) + 3'-UMP (s_4083)  (cytoplasm)

112. N-phosphocreatine transport (r_4364)
   H+ (s_0796) + N-phosphocreatine (s_4090) <-> H+ (s_0794) + N-phosphocreatine (s_4088)  (cytoplasm)
   Note: added after the Biolog update (PR #149); N-phosphocreatine_P Source

113. creatinine transport (r_4365)
   H+ (s_0796) + creatinine (s_4091) <-> H+ (s_0794) + creatinine (s_4089)  (cytoplasm)
   Note: added after the Biolog update (PR #149); N-phosphocreatine_P Source

114. L-arginine phosphate transport in/out via proton symport (r_4367)
   H+ (s_0796) + N(omega)-phospho-L-arginine (s_4093) <-> H+ (s_0794) + N(omega)-phospho-L-arginine (s_4092)  (cytoplasm)

115. Tripolyphosphate transport in via proton symport (r_4369)
   H+ (s_0796) + triphosphate (s_4099) <-> H+ (s_0794) + triphosphate (s_4098)  (cytoplasm)

116. Cytidine- 2'- Monophosphate transport in via proton symport (r_4371)
   H+ (s_0796) + cytidine 2'-phosphate (s_4101) <-> H+ (s_0794) + cytidine 2'-phosphate (s_4100)  (cytoplasm)

117. 2',3'-Cyclic UMP transport in via proton symport (r_4373)
   H+ (s_0796) + 2',3'-cyclic UMP (s_4103) <-> H+ (s_0794) + 2',3'-cyclic UMP (s_4102)  (cytoplasm)

118. 3-Sulfino-L-alanine transport via proton antiport (r_4375)
   H+ (s_0796) + 3-sulfino-L-alanine (s_4105) <-> H+ (s_0794) + 3-sulfino-L-alanine (s_4104)  (cytoplasm)

119. 3AMP transport via diffusion (extracellular to periplasm) (r_4377)
   3'-AMP (s_4107) <-> 3'-AMP (s_4106)  (cytoplasm)

120. Palatinose transport in via proton symport (r_4379)
   H+ (s_0796) + 6-O-alpha-D-glucopyranosyl-D-fructofuranose (s_4109) <-> H+ (s_0794) + 6-O-alpha-D-glucopyranosyl-D-fructofuranose (s_4108)  (cytoplasm)

121. Acetylcysteine transport via proton symport (r_4381)
   H+ (s_0796) + N-acetyl-L-cysteine (s_4111) <-> H+ (s_0794) + N-acetyl-L-cysteine (s_4110)  (cytoplasm)

122. etrathionate transport via diffusion (r_4383)
   tetrathionate (s_4114) <-> tetrathionate (s_4112)  (cytoplasm)

123. 5-Dehydro-D-gluconate transport via proton symport (r_4385)
   H+ (s_0796) + 5-dehydro-D-gluconate (s_4118) <-> H+ (s_0794) + 5-dehydro-D-gluconate (s_4117)  (cytoplasm)

124. 2',3'-Cyclic CMP transport in via proton symport (r_4389)
   H+ (s_0796) + 2',3'-cyclic CMP (s_4127) <-> H+ (s_0794) + 2',3'-cyclic CMP (s_4126)  (cytoplasm)

125. Methanol diffusion (r_4391)
   methanol (s_4123) -> methanol (s_4124)  (cytoplasm)

126. alpha-Methyl-D-glucoside transport via proton symport (r_4392)
   H+ (s_0796) + methyl alpha-D-glucopyranoside (s_4125) <-> H+ (s_0794) + methyl alpha-D-glucopyranoside (s_4122)  (cytoplasm)

127. D-tagatose uptake via diffusion (r_4395)
   D-tagatose (s_4130) <-> D-tagatose (s_4128)  (cytoplasm)
   Genes: HXT15 [YDL245C] or HXT7 [YDR342C] or HXT6 [YDR343C] or HXT3 [YDR345C] or HXT13 [YEL069C] or HXT10 [YFL011W] or HXT4 [YHR092C] or HXT1 [YHR094C] or HXT5 [YHR096C] or HXT8 [YJL214W] or HXT9 [YJL219W] or HXT16 [YJR158W] or HXT2 [YMR011W] or HXT17 [YNR072W] or HXT11 [YOL156W]
   Note: added after the Biolog update (PR #149); D-tagatose_C Source

128. glycerol 1-phosphate transport (r_4405)
   glycerol 1-phosphate (s_4049) <-> glycerol 1-phosphate (s_4048)  (cytoplasm)
   Note: added after the Biolog update (PR #149); glycerol 1-phosphate_P Source

129. D-O-Phosphoserine transport in/out via proton symport (r_4406)
   H+ (s_0796) + O-phosphonatooxy-D-serine(2-) (s_4078) <-> H+ (s_0794) + O-phosphonatooxy-D-serine(2-) (s_4077)  (cytoplasm)

130. L-Cysteate transport via proton symport (r_4419)
   H+ (s_0796) + L-cysteate (s_4139) <-> H+ (s_0794) + L-cysteate (s_4138)  (cytoplasm)

131. 2-Hydroxyethanesulfonate transport via proton symport (r_4421)
   H+ (s_0796) + 2-hydroxyethane-1-sulfonate (s_4116) <-> H+ (s_0794) + 2-hydroxyethane-1-sulfonate (s_4115)  (cytoplasm)

132. 3-Oxalomalate transport via proton symport (r_4422)
   H+ (s_0796) + 3-oxalomalate(3-) (s_4137) <-> H+ (s_0794) + 3-oxalomalate(3-) (s_4136)  (cytoplasm)

133. N-Acetylmethionine transport via proton symport (r_4427)
   H+ (s_0796) + N(alpha)-acetyl-L-methionine (s_4135) <-> H+ (s_0794) + N(alpha)-acetyl-L-methionine (s_4134)  (cytoplasm)

134. Phosphotyrosine transport via proton symport (r_4428)
   H+ (s_0796) + O(4)-phospho-L-tyrosine (s_4097) <-> H+ (s_0794) + O(4)-phospho-L-tyrosine (s_4096)  (cytoplasm)

135. thymidine 3-monophosphate transport (r_4433)
   thymidine 3'-monophosphate (s_4045) <-> thymidine 3'-monophosphate (s_4044)  (cytoplasm)
   Note: added after the Biolog update (PR #149); thymidine 3'-monophosphate_P Source

136. thymidine 5-monophosphate transport (r_4434)
   thymidine 5'-monophosphate (s_4047) <-> thymidine 5'-monophosphate (s_4046)  (cytoplasm)
   Note: added after the Biolog update (PR #149); thymidine 5'-monophosphate_P Source

137. 23cGMP transport via diffusion (extracellular to periplasm) (r_4443)
   2',3'-cyclic GMP (s_4095) <-> 2',3'-cyclic GMP (s_4094)  (cytoplasm)

138. D-Glycerate 2-phosphate transport in/out via proton symport (r_4444)
   H+ (s_0796) + 2-phospho-D-glyceric acid (s_4141) <-> 2-phospho-D-glyceric acid (s_0188) + H+ (s_0794)  (cytoplasm)

139. 3-Phospho-D-glycerate transport in/out via proton symport (r_4445)
   H+ (s_0796) + 3-phosphonato-D-glycerate(3-) (s_4142) <-> 3-phosphonato-D-glycerate(3-) (s_0260) + H+ (s_0794)  (cytoplasm)

140. D-glucose 1-phosphate transport via diffusion (r_4446)
   D-glucose 1-phosphate (s_4145) <-> D-glucose 1-phosphate (s_0567)  (cytoplasm)

141. carbamoyl phosphate nuclear transport via diffusion (r_4447)
   carbamoyl phosphate (s_4146) <-> carbamoyl phosphate (s_0455)  (cytoplasm)

142. O-Phospho-L-serine transport in via proton symport (r_4450)
   H+ (s_0796) + 3-phospho-serine (s_4147) <-> 3-phospho-serine (s_0259) + H+ (s_0794)  (cytoplasm)

143. GMP transport via proton symport (r_4451)
   H+ (s_0796) + GMP (s_4148) <-> GMP (s_0782) + H+ (s_0794)  (cytoplasm)

144. myo-inositol phosphate transport via diffusion (extracellular to periplasm) (r_4452)
   myo-inositol hexakisphosphate (s_4149) <-> myo-inositol hexakisphosphate (s_1158)  (cytoplasm)

145. D-glucose 6-phosphate transport (r_4453)
   D-glucose 6-phosphate (s_4150) <-> D-glucose 6-phosphate (s_0568)  (cytoplasm)

146. UMP transport (r_4454)
   UMP (s_4151) <-> UMP (s_1545)  (cytoplasm)

147. Phosphoenolpyruvate transport in via proton symport (r_4455)
   H+ (s_0796) + phosphoenolpyruvate (s_4152) <-> H+ (s_0794) + phosphoenolpyruvate (s_1360)  (cytoplasm)

148. Mannose 6-phosphate transport via diffusion (extracellular to periplasm) (r_4456)
   D-mannose 6-phosphate (s_4153) <-> D-mannose 6-phosphate (s_0574)  (cytoplasm)

149. O-Phosphoryl-Ethanolamine transport in via proton symport (r_4457)
   H+ (s_0796) + O-phosphoethanolamine (s_4154) <-> H+ (s_0794) + O-phosphoethanolamine (s_1239)  (cytoplasm)
   Genes: DNF2 [YDR093W]

150. 6-Phospho-D-gluconate transport in/out via proton symport (r_4458)
   H+ (s_0796) + 6-phospho-D-gluconate (s_4155) <-> 6-phospho-D-gluconate (s_0340) + H+ (s_0794)  (cytoplasm)

151. MAN1P transport in/out via proton symport (r_4459)
   H+ (s_0796) + D-mannose 1-phosphate (s_4156) <-> D-mannose 1-phosphate (s_0573) + H+ (s_0794)  (cytoplasm)

152. Pyrophosphate transport in via proton symport (r_4460)
   2 H+ (s_0796) + diphosphate (s_4157) <-> diphosphate (s_0633) + 2 H+ (s_0794)  (cytoplasm)

153. Choline phosphate intracellular transport (r_4461)
   choline phosphate (s_4158) <-> choline phosphate (s_0514)  (cytoplasm)
   Note: added after the Biolog update (PR #149); choline phosphate_P Source

154. thiosulfate transport (r_4462)
   thiosulfate (s_4159) <-> thiosulfate (s_4113)  (cytoplasm)

155. AMP transport in/out via proton symport (r_4463)
   H+ (s_0796) + AMP (s_4160) <-> AMP (s_0423) + H+ (s_0794)  (cytoplasm)

156. 23cAMP transport via diffusion (extracellular to periplasm) (r_4464)
   2',3'-cyclic AMP (s_4161) <-> 2',3'-cyclic AMP (s_0131)  (cytoplasm)

157. Adenosine- 2'-Monophosphate transport in via proton symport (r_4465)
   H+ (s_0796) + adenosine 2'-phosphate (s_4162) <-> adenosine 2'-phosphate (s_0389) + H+ (s_0794)  (cytoplasm)

158. CMP transport in/out via proton symport (r_4466)
   H+ (s_0796) + CMP (s_4163) <-> CMP (s_0526) + H+ (s_0794)  (cytoplasm)

159. D-glucosamine transport via diffusion (extracellular to periplasm) (r_4467)
   D-Glucosamine (s_4164) <-> D-Glucosamine (s_3953)  (cytoplasm)

160. Dihydroxyacetone transport via facilitated diffusion (r_4470)
   glycerone (s_4167) <-> glycerone (s_0771)  (cytoplasm)

161. N-acetyl-L-glutamate transport (r_4475)
   N-acetyl-L-glutamate (s_4172) <-> N-acetyl-L-glutamate (s_4173)  (cytoplasm)
   Note: added after the Biolog update (PR #149); N-acetyl-L-glutamate_N Source

162. Lipoamide transport via proton symport (r_4477)
   H+ (s_0796) + lipoamide (s_4174) <-> H+ (s_0794) + lipoamide (s_4175)  (cytoplasm)

163. L-methionine S-oxide transport via diffusion (extracellular) (r_4478)
   L-Methionine S-oxide (s_4176) <-> L-Methionine S-oxide (s_3837)  (cytoplasm)

164. Cysteamine transport via proton antiport (r_4480)
   H+ (s_0796) + cysteamine (s_4074) <-> H+ (s_0794) + cysteamine (s_4073)  (cytoplasm)

165. Ca(2+) transport (r_4587)
   H+ (s_0796) + Ca(2+) (s_4199) <-> H+ (s_0794) + Ca(2+) (s_3880)  (cytoplasm)
   Genes: SMF1 [YOL122C]
   Note: added for BiomassUpdate (PR #174)

166. chloride transport (r_4588)
   chloride (s_4200) <-> chloride (s_3778)  (cytoplasm)
   Genes: BOR1 [YNL275W]
   Note: added for BiomassUpdate (PR #174)

167. Cu2(+) transport (r_4589)
   H+ (s_0796) + Cu2(+) (s_4201) <-> H+ (s_0794) + Cu2(+) (s_4019)  (cytoplasm)
   Genes: SMF1 [YOL122C]
   Note: added for BiomassUpdate (PR #174)

168. Mn(2+) transport (r_4590)
   H+ (s_0796) + Mn(2+) (s_4202) <-> H+ (s_0794) + Mn(2+) (s_3801)  (cytoplasm)
   Genes: ALR1 [YOL130W]
   Note: added for BiomassUpdate (PR #174)

169. Zn(2+) transport (r_4591)
   H+ (s_0796) + Zn(2+) (s_4203) <-> H+ (s_0794) + Zn(2+) (s_3822)  (cytoplasm)
   Genes: ZRT1 [YGL255W] or ZRT2 [YLR130C]
   Note: added for BiomassUpdate (PR #174)

170. Mg(2+) transport (r_4592)
   H+ (s_0796) + Mg(2+) (s_4204) <-> H+ (s_0794) + Mg(2+) (s_4013)  (cytoplasm)
   Genes: HIP1 [YGR191W] or ALR1 [YOL130W]
   Note: added for BiomassUpdate (PR #174)

171. ethyl hexanoate transport (r_4639)
   ethyl hexanoate (s_4221) <-> ethyl hexanoate (s_4226)  (cytoplasm)
   Note: added for FA ester pathways (PR #190)

172. ethyl octanoate transport (r_4640)
   ethyl octanoate (s_4222) <-> ethyl octanoate (s_4227)  (cytoplasm)
   Note: added for FA ester pathways (PR #190)

173. ethyl butanoate transport (r_4641)
   ethyl butanoate (s_4223) <-> ethyl butanoate (s_4228)  (cytoplasm)
   Note: added for FA ester pathways (PR #190)

174. hexyl acetate transport (r_4642)
   hexyl acetate (s_4224) -> hexyl acetate (s_4229)  (cytoplasm)
   Note: added for FA ester pathways (PR #190)

175. ethyl decanoate transport (r_4643)
   ethyl decanoate (s_4225) -> ethyl decanoate (s_4230)  (cytoplasm)
   Note: added for FA ester pathways (PR #190)

176. propanal transport, cytosol (r_4656)
   propanal (s_4232) <-> propanal (s_4236)  (cytoplasm)
   Note: added for FA ester pathways (PR #190)

177. 1-propyl alcohol transport, cytosol (r_4657)
   propanol (s_4233) <-> propanol (s_4237)  (cytoplasm)
   Note: added for FA ester pathways (PR #190)

178. methional transport, cytosol (r_4665)
   methional (s_4238) <-> methional (s_4242)  (cytoplasm)
   Note: added for FA ester pathways (PR #190)

179. methionol transport, cytosol (r_4666)
   methionol (s_4239) <-> methionol (s_4243)  (cytoplasm)
   Note: added for FA ester pathways (PR #190)

180. (4-hydroxyphenyl)acetaldehyde transport, cytosol (r_4674)
   (4-hydroxyphenyl)acetaldehyde (s_4244) <-> (4-hydroxyphenyl)acetaldehyde (s_4248)  (cytoplasm)
   Note: added for FA ester pathways (PR #190)

181. tyrosol transport, cytosol (r_4675)
   tyrosol (s_4245) <-> tyrosol (s_4249)  (cytoplasm)
   Note: added for FA ester pathways (PR #190)

182. tyrosyl acetate transport (r_4688)
   tyrosyl acetate (s_4254) -> tyrosyl acetate (s_4255)  (cytoplasm)
   Note: added for FA ester pathways (PR #190)

183. methionyl acetate transport (r_4691)
   methionyl acetate (s_4256) -> methionyl acetate (s_4257)  (cytoplasm)
   Note: added for FA ester pathways (PR #190)

184. propyl acetate transport (r_4694)
   propyl acetate (s_4258) -> propyl acetate (s_4259)  (cytoplasm)
   Note: added for FA ester pathways (PR #190)

185. ethyl-(2S)-lactate transport (r_4726)
   ethyl (2S)-lactate (s_4271) <-> ethyl (2S)-lactate (s_4270)  (cytoplasm)
   Note: Volatile esters and polyphosphate curation (PR #337)

186. ethyl-(2R)-lactate transport (r_4728)
   ethyl (2R)-lactate (s_4273) <-> ethyl (2R)-lactate (s_4272)  (cytoplasm)
   Note: Volatile esters and polyphosphate curation (PR #337)

187. diethyl-succinate transport (r_4730)
   diethyl succinate (s_4274) <-> diethyl succinate (s_4275)  (cytoplasm)
   Note: Volatile esters and polyphosphate curation (PR #337)

188. monoethyl-succinate transport (r_4732)
   monoethyl succinate (s_4276) <-> monoethyl succinate (s_4277)  (cytoplasm)
   Note: Volatile esters and polyphosphate curation (PR #337)

189. ethyl-benzoate transport (r_4734)
   ethyl benzoate (s_4278) <-> ethyl benzoate (s_4279)  (cytoplasm)
   Note: Volatile esters and polyphosphate curation (PR #337)

190. ethyl-pyruvate transport (r_4736)
   ethyl pyruvate (s_4280) <-> ethyl pyruvate (s_4281)  (cytoplasm)
   Note: Volatile esters and polyphosphate curation (PR #337)

191. benzyl-acetate transport (r_4738)
   benzyl acetate (s_4288) <-> benzyl acetate (s_4289)  (cytoplasm)
   Note: Volatile esters and polyphosphate curation (PR #337)

192. ethyl-isobutyrate transport (r_4740)
   ethyl isobutyrate (s_4286) <-> ethyl isobutyrate (s_4287)  (cytoplasm)
   Note: Volatile esters and polyphosphate curation (PR #337)

193. ethyl-2-methylbutyrate transport (r_4742)
   ethyl 2-methylbutyrate (s_4283) <-> ethyl 2-methylbutyrate (s_4284)  (cytoplasm)
   Note: Volatile esters and polyphosphate curation (PR #337)

Genes: PMP1, PMP2, PMA1, PMA2, YND1, FCY2, FCY21, FCY22, ATO3, MEP1, MEP2, MEP3, VHT1, TPN1, HXT15, HXT7, HXT6, HXT3, HXT13, HXT10, HXT4, HXT1, HXT5, HXT8, HXT9, HXT16, HXT2, HXT17, HXT11, MPH2, STL1, MPH3, GAL2, CIN10, OPT1, AQY3, FPS1, AGP1, GAP1, TAT2, PUT4, DIP5, ITR1, ITR2, FET4, FET3, GNP1, AGP3, BAP2, TAT1, BAP3, HIP1, LYP1, MUP1, MUP3, TMS1, TNA1, PHO89, PHO87, PHO90, PHO84, PHO91, NHX1, TRK1, NHA1, SUL1, SUL2, THI7, NRT1, THI72, FUI1, AQY2, AQY1, PCA1, ENA5, ENA2, ENA1, DNF2, SMF1, BOR1, ALR1, ZRT1, ZRT2